Pathway: Metabolic pathways - Mycolicibacterium austroafricanum (part 1 of 5)
KEGG pathway maus01100
Organism: Mycolicibacterium austroafricanum (Prokaryotes > Bacteria > Actinomycetota > Mycolicibacterium)
The steps and any description are KEGG's general ones. This genome's genes are matched to them by orthology.
Only part of this genome's gene assignments is listed here.
Class: Pathway map

beta-Oxidation (module M00087, complete in this genome):
Step 1: Palmitoyl-CoA <=> trans-Hexadec-2-enoyl-CoA. Palmitoyl-CoA + FAD <=> trans-Hexadec-2-enoyl-CoA + FADH2 (R01279, EC 1.3.3.6). Catalysed by acyl-CoA oxidase: JN090_19325.
Step 2: trans-Hexadec-2-enoyl-CoA <=> (S)-3-Hydroxyhexadecanoyl-CoA. (S)-3-Hydroxyhexadecanoyl-CoA <=> trans-Hexadec-2-enoyl-CoA + H2O (R04738, EC 4.2.1.17). Catalysed by enoyl-CoA hydratase: JN090_22740.
Step 3: (S)-3-Hydroxyhexadecanoyl-CoA <=> 3-Oxopalmitoyl-CoA. Reaction R04737.
Step 4: 3-Oxopalmitoyl-CoA <=> Tetradecanoyl-CoA + Acetyl-CoA. Tetradecanoyl-CoA + Acetyl-CoA <=> CoA + 3-Oxopalmitoyl-CoA (R03991, EC 2.3.1.16). Catalysed by acetyl-CoA acyltransferase: JN090_20515, JN090_26375.
Step 5: Tetradecanoyl-CoA <=> trans-Tetradec-2-enoyl-CoA. Tetradecanoyl-CoA + FAD <=> trans-Tetradec-2-enoyl-CoA + FADH2 (R03990, EC 1.3.3.6). Catalysed by acyl-CoA oxidase: JN090_19325.
Step 6: trans-Tetradec-2-enoyl-CoA <=> (S)-3-Hydroxytetradecanoyl-CoA. (S)-3-Hydroxytetradecanoyl-CoA <=> trans-Tetradec-2-enoyl-CoA + H2O (R04740, EC 4.2.1.17). Catalysed by enoyl-CoA hydratase: JN090_22740.
Step 7: (S)-3-Hydroxytetradecanoyl-CoA <=> 3-Oxotetradecanoyl-CoA. Reaction R04739.
Step 8: 3-Oxotetradecanoyl-CoA <=> Lauroyl-CoA + Acetyl-CoA. Lauroyl-CoA + Acetyl-CoA <=> CoA + 3-Oxotetradecanoyl-CoA (R03858, EC 2.3.1.16). Catalysed by acetyl-CoA acyltransferase: JN090_20515, JN090_26375.
Step 9: Lauroyl-CoA <=> 2-trans-Dodecenoyl-CoA. Lauroyl-CoA + FAD <=> 2-trans-Dodecenoyl-CoA + FADH2 (R03857, EC 1.3.3.6). Catalysed by acyl-CoA oxidase: JN090_19325.
Step 10: 2-trans-Dodecenoyl-CoA <=> (S)-3-Hydroxydodecanoyl-CoA. (S)-3-Hydroxydodecanoyl-CoA <=> 2-trans-Dodecenoyl-CoA + H2O (R04170, EC 4.2.1.17). Catalysed by enoyl-CoA hydratase: JN090_22740.
Step 11: (S)-3-Hydroxydodecanoyl-CoA <=> 3-Oxododecanoyl-CoA. Reaction R04741.
Step 12: 3-Oxododecanoyl-CoA <=> Decanoyl-CoA + Acetyl-CoA. Decanoyl-CoA + Acetyl-CoA <=> CoA + 3-Oxododecanoyl-CoA (R04742, EC 2.3.1.16). Catalysed by acetyl-CoA acyltransferase: JN090_20515, JN090_26375.
Step 13: Decanoyl-CoA <=> trans-Dec-2-enoyl-CoA. Decanoyl-CoA + FAD <=> trans-Dec-2-enoyl-CoA + FADH2 (R04754, EC 1.3.3.6). Catalysed by acyl-CoA oxidase: JN090_19325.
Step 14: trans-Dec-2-enoyl-CoA <=> (S)-Hydroxydecanoyl-CoA. (S)-Hydroxydecanoyl-CoA <=> trans-Dec-2-enoyl-CoA + H2O (R04744, EC 4.2.1.17). Catalysed by enoyl-CoA hydratase: JN090_22740.
Step 15: (S)-Hydroxydecanoyl-CoA <=> 3-Oxodecanoyl-CoA. Reaction R04743.
Step 16: 3-Oxodecanoyl-CoA <=> Octanoyl-CoA + Acetyl-CoA. Octanoyl-CoA + Acetyl-CoA <=> CoA + 3-Oxodecanoyl-CoA (R03778, EC 2.3.1.16). Catalysed by acetyl-CoA acyltransferase: JN090_20515, JN090_26375.
Step 17: Octanoyl-CoA <=> trans-Oct-2-enoyl-CoA. Octanoyl-CoA + FAD <=> trans-Oct-2-enoyl-CoA + FADH2 (R03777, EC 1.3.3.6). Catalysed by acyl-CoA oxidase: JN090_19325.
Step 18: trans-Oct-2-enoyl-CoA <=> (S)-3-Hydroxyoctanoyl-CoA. (S)-3-Hydroxyoctanoyl-CoA <=> trans-Oct-2-enoyl-CoA + H2O (R04746, EC 4.2.1.17). Catalysed by enoyl-CoA hydratase: JN090_22740.
Step 19: (S)-3-Hydroxyoctanoyl-CoA <=> 3-Oxooctanoyl-CoA. Reaction R04745.
Step 20: 3-Oxooctanoyl-CoA <=> Hexanoyl-CoA + Acetyl-CoA. Hexanoyl-CoA + Acetyl-CoA <=> CoA + 3-Oxooctanoyl-CoA (R04747, EC 2.3.1.16). Catalysed by acetyl-CoA acyltransferase: JN090_20515, JN090_26375.
Step 21: Hexanoyl-CoA <=> trans-Hex-2-enoyl-CoA. Hexanoyl-CoA + FAD <=> trans-Hex-2-enoyl-CoA + FADH2 (R04751, EC 1.3.3.6). Catalysed by acyl-CoA oxidase: JN090_19325.
Step 22: trans-Hex-2-enoyl-CoA <=> (S)-Hydroxyhexanoyl-CoA. (S)-Hydroxyhexanoyl-CoA <=> trans-Hex-2-enoyl-CoA + H2O (R04749, EC 4.2.1.17). Catalysed by enoyl-CoA hydratase: JN090_22740.
Step 23: (S)-Hydroxyhexanoyl-CoA <=> 3-Oxohexanoyl-CoA. Reaction R04748.
Step 24: 3-Oxohexanoyl-CoA <=> Butanoyl-CoA + Acetyl-CoA. Acetyl-CoA + Butanoyl-CoA <=> CoA + 3-Oxohexanoyl-CoA (R01177, EC 2.3.1.16, 2.3.1.9). Catalysed by acetyl-CoA C-acetyltransferase: JN090_08865, JN090_18640; acetyl-CoA acyltransferase: JN090_20515, JN090_26375.
Step 25: Butanoyl-CoA <=> Crotonoyl-CoA. Butanoyl-CoA + FAD <=> FADH2 + Crotonoyl-CoA (R01175, EC 1.3.3.6). Catalysed by acyl-CoA oxidase: JN090_19325.
Step 26: Crotonoyl-CoA <=> (S)-3-Hydroxybutanoyl-CoA. (S)-3-Hydroxybutanoyl-CoA <=> Crotonoyl-CoA + H2O (R03026, EC 4.2.1.17). Catalysed by enoyl-CoA hydratase: JN090_22740.
Step 27: (S)-3-Hydroxybutanoyl-CoA <=> Acetoacetyl-CoA. Reaction R01975.
Step 28: Acetoacetyl-CoA <=> Acetyl-CoA. 2 Acetyl-CoA <=> CoA + Acetoacetyl-CoA (R00238, EC 2.3.1.16, 2.3.1.9). Catalysed by acetyl-CoA C-acetyltransferase: JN090_08865, JN090_18640; acetyl-CoA acyltransferase: JN090_20515, JN090_26375.

Citrate cycle (TCA cycle, Krebs cycle) (module M00009, complete in this genome):
Step 1: Acetyl-CoA + Oxaloacetate <=> Citrate. Citrate + CoA <=> Acetyl-CoA + H2O + Oxaloacetate (R00351, EC 2.3.3.1). Catalysed by citrate synthase: JN090_24905, JN090_24920.
Step 2: Citrate <=> Isocitrate. Citrate <=> cis-Aconitate + H2O (R01325, EC 4.2.1.3). Catalysed by aconitate hydratase A / 2-methylisocitrate dehydratase: acnA (JN090_12845). Then: Isocitrate <=> cis-Aconitate + H2O (R01900, EC 4.2.1.3). Catalysed by aconitate hydratase A / 2-methylisocitrate dehydratase: acnA. Alternatively: Citrate <=> Isocitrate (R01324, EC 4.2.1.3). Catalysed by aconitate hydratase A / 2-methylisocitrate dehydratase: acnA.
Step 3: Isocitrate <=> 2-Oxoglutarate. Isocitrate + NADP+ <=> Oxalosuccinate + NADPH + H+ (R01899, EC 1.1.1.42). Catalysed by isocitrate dehydrogenase: JN090_15345. Then: Oxalosuccinate <=> 2-Oxoglutarate + CO2 (R00268, EC 1.1.1.42). Catalysed by isocitrate dehydrogenase: JN090_15345. Alternatively: Isocitrate + NADP+ <=> 2-Oxoglutarate + CO2 + NADPH + H+ (R00267, EC 1.1.1.42). Catalysed by isocitrate dehydrogenase: JN090_15345.
Step 4: 2-Oxoglutarate + Enzyme N6-(lipoyl)lysine => [Dihydrolipoyllysine-residue succinyltransferase] S-succinyldihydrolipoyllysine. 2-Oxoglutarate + Thiamin diphosphate <=> 3-Carboxy-1-hydroxypropyl-ThPP + CO2 (R00621, EC 1.2.4.2). Catalysed by multifunctional 2-oxoglutarate metabolism enzyme: JN090_21695. Then: 3-Carboxy-1-hydroxypropyl-ThPP + Enzyme N6-(lipoyl)lysine <=> [Dihydrolipoyllysine-residue succinyltransferase] S-succinyldihydrolipoyllysine + Thiamin diphosphate (R03316, EC 1.2.4.2). Catalysed by multifunctional 2-oxoglutarate metabolism enzyme: JN090_21695. Alternatively: 2-Oxoglutarate + Enzyme N6-(lipoyl)lysine <=> [Dihydrolipoyllysine-residue succinyltransferase] S-succinyldihydrolipoyllysine + CO2 (R01700, EC 1.2.4.2). Catalysed by multifunctional 2-oxoglutarate metabolism enzyme: JN090_21695.
Step 5: [Dihydrolipoyllysine-residue succinyltransferase] S-succinyldihydrolipoyllysine => Succinyl-CoA + Enzyme N6-(dihydrolipoyl)lysine. Succinyl-CoA + Enzyme N6-(dihydrolipoyl)lysine <=> CoA + [Dihydrolipoyllysine-residue succinyltransferase] S-succinyldihydrolipoyllysine (R02570, EC 2.3.1.61). Catalysed by multifunctional 2-oxoglutarate metabolism enzyme: JN090_21695.
Step 6: Enzyme N6-(dihydrolipoyl)lysine <=> Enzyme N6-(lipoyl)lysine. Enzyme N6-(dihydrolipoyl)lysine + NAD+ <=> Enzyme N6-(lipoyl)lysine + NADH + H+ (R07618, EC 1.8.1.4). Catalysed by dihydrolipoyl dehydrogenase: lpdA (JN090_02815).
* Alternative to steps 4-5: 2-Oxoglutarate <=> Succinyl-CoA. 2 Reduced ferredoxin + Succinyl-CoA + CO2 + 2 H+ <=> 2 Oxidized ferredoxin + 2-Oxoglutarate + CoA (R01197, EC 1.2.7.11, 1.2.7.3). Catalysed by 2-oxoglutarate/2-oxoacid ferredoxin oxidoreductase subunit alpha: JN090_16675; 2-oxoglutarate/2-oxoacid ferredoxin oxidoreductase subunit beta: JN090_16680.
Step 7: Succinyl-CoA <=> Succinate. ATP + Succinate + CoA <=> ADP + Orthophosphate + Succinyl-CoA (R00405, EC 6.2.1.5). Catalysed by succinyl-CoA synthetase alpha subunit: sucD (JN090_24115); succinyl-CoA synthetase beta subunit: sucC (JN090_24120).
Step 8: Succinate <=> Fumarate. Quinone + Succinate <=> Hydroquinone + Fumarate (R02164, EC 1.3.5.1). Catalysed by succinate dehydrogenase flavoprotein subunit: JN090_06850, JN090_18515; succinate dehydrogenase iron-sulfur subunit: JN090_06845, JN090_18520; succinate dehydrogenase cytochrome b subunit: sdhC (JN090_06860); succinate dehydrogenase membrane anchor subunit: JN090_06855.
Step 9: Fumarate <=> (S)-Malate. (S)-Malate <=> Fumarate + H2O (R01082, EC 4.2.1.2). Catalysed by fumarate hydratase, class II: JN090_22585.
Step 10: (S)-Malate <=> Oxaloacetate. (S)-Malate + NAD+ <=> Oxaloacetate + NADH + H+ (R00342, EC 1.1.1.37). Catalysed by malate dehydrogenase: JN090_14615. Alternatively: (S)-Malate + Quinone <=> Oxaloacetate + Hydroquinone (R00361, EC 1.1.5.4). Catalysed by malate dehydrogenase (quinone): mqo (JN090_10615).

Glycolysis (Embden-Meyerhof pathway), glucose => pyruvate (module M00001, complete in this genome):
Step 1: alpha-D-Glucose <=> alpha-D-Glucose 6-phosphate. ATP + alpha-D-Glucose <=> ADP + alpha-D-Glucose 6-phosphate (R01786, EC 2.7.1.2). Catalysed by glucokinase: JN090_05000. Alternatively: Polyphosphate + alpha-D-Glucose <=> Polyphosphate + alpha-D-Glucose 6-phosphate (R02189, EC 2.7.1.63). Catalysed by polyphosphate glucokinase: JN090_11425.
Step 2: alpha-D-Glucose 6-phosphate <=> D-Fructose 6-phosphate (R13199, EC 5.3.1.9). Catalysed by glucose-6-phosphate isomerase: pgi (JN090_24155).
Step 3: D-Fructose 6-phosphate <=> D-Fructose 1,6-bisphosphate. ATP + D-Fructose 6-phosphate <=> ADP + D-Fructose 1,6-bisphosphate (R00756, EC 2.7.1.11). Catalysed by 6-phosphofructokinase 2: JN090_05715, JN090_20000; ATP-dependent phosphofructokinase / diphosphate-dependent phosphofructokinase: JN090_09530.
Step 4: D-Fructose 1,6-bisphosphate <=> Glycerone phosphate + D-Glyceraldehyde 3-phosphate (R01068, EC 4.1.2.13). Catalysed by fructose-bisphosphate aldolase, class I: JN090_15915; fructose-bisphosphate aldolase, class II: fbaA (JN090_02195).
Step 5: Glycerone phosphate <=> D-Glyceraldehyde 3-phosphate. D-Glyceraldehyde 3-phosphate <=> Glycerone phosphate (R01015, EC 5.3.1.1). Catalysed by triosephosphate isomerase (TIM): JN090_12645.
Step 6: D-Glyceraldehyde 3-phosphate <=> 3-Phospho-D-glyceroyl phosphate. D-Glyceraldehyde 3-phosphate + Orthophosphate + NAD+ <=> 3-Phospho-D-glyceroyl phosphate + NADH + H+ (R01061, EC 1.2.1.12). Catalysed by glyceraldehyde 3-phosphate dehydrogenase (phosphorylating): gap (JN090_12635).
Step 7: 3-Phospho-D-glyceroyl phosphate <=> 3-Phospho-D-glycerate. ATP + 3-Phospho-D-glycerate <=> ADP + 3-Phospho-D-glyceroyl phosphate (R01512, EC 2.7.2.3). Catalysed by phosphoglycerate kinase: JN090_12640.
Step 8: 3-Phospho-D-glycerate <=> 2-Phospho-D-glycerate. 2-Phospho-D-glycerate <=> 3-Phospho-D-glycerate (R01518, EC 5.4.2.11). Catalysed by 2,3-bisphosphoglycerate-dependent phosphoglycerate mutase: JN090_02990.
Step 9: 2-Phospho-D-glycerate <=> Phosphoenolpyruvate. 2-Phospho-D-glycerate <=> Phosphoenolpyruvate + H2O (R00658, EC 4.2.1.11). Catalysed by enolase 1/2/3: eno (JN090_23260).
Step 10: Phosphoenolpyruvate <=> Pyruvate. ATP + Pyruvate <=> ADP + Phosphoenolpyruvate (R00200, EC 2.7.1.40). Catalysed by pyruvate kinase: JN090_02050, pyk (JN090_13250).

Gluconeogenesis, oxaloacetate => fructose-6P (module M00003, complete in this genome):
Step 1: Oxaloacetate <=> Phosphoenolpyruvate. GTP + Oxaloacetate <=> GDP + Phosphoenolpyruvate + CO2 (R00431, EC 4.1.1.32). Catalysed by phosphoenolpyruvate carboxykinase (GTP): JN090_18935. Alternatively: ITP + Oxaloacetate <=> IDP + Phosphoenolpyruvate + CO2 (R00726, EC 4.1.1.32). Catalysed by phosphoenolpyruvate carboxykinase (GTP): JN090_18935.
Step 2: Phosphoenolpyruvate <=> 2-Phospho-D-glycerate. Reaction R00658 (eno), as in step 9 of module M00001.
Step 3: 2-Phospho-D-glycerate <=> 3-Phospho-D-glycerate. Reaction R01518 (JN090_02990), as in step 8 of module M00001.
Step 4: 3-Phospho-D-glycerate <=> 3-Phospho-D-glyceroyl phosphate. Reaction R01512 (JN090_12640), as in step 7 of module M00001.
Step 5: 3-Phospho-D-glyceroyl phosphate <=> D-Glyceraldehyde 3-phosphate. Reaction R01061 (gap), as in step 6 of module M00001.
Step 6: D-Glyceraldehyde 3-phosphate <=> Glycerone phosphate. Reaction R01015 (JN090_12645), as in step 5 of module M00001.
Step 7: Glycerone phosphate + D-Glyceraldehyde 3-phosphate <=> D-Fructose 1,6-bisphosphate. Reaction R01068 (JN090_15915, fbaA), as in step 4 of module M00001.
Step 8: D-Fructose 1,6-bisphosphate <=> D-Fructose 6-phosphate. D-Fructose 1,6-bisphosphate + H2O <=> D-Fructose 6-phosphate + Orthophosphate (R00762, EC 3.1.3.11). Catalysed by fructose-1,6-bisphosphatase II: glpX (JN090_22580); fructose-bisphosphatase: JN090_07840.

Histidine biosynthesis, PRPP => histidine (module M00026, complete in this genome):
Step 1: 5-Phospho-alpha-D-ribose 1-diphosphate <=> 1-(5-Phospho-D-ribosyl)-ATP. Reaction R01071.
Step 2: 1-(5-Phospho-D-ribosyl)-ATP <=> Phosphoribosyl-AMP. 1-(5-Phospho-D-ribosyl)-ATP + H2O <=> Phosphoribosyl-AMP + Diphosphate (R04035, EC 3.6.1.31). Catalysed by phosphoribosyl-ATP pyrophosphohydrolase: JN090_16570.
Step 3: Phosphoribosyl-AMP <=> 5-(5-Phospho-D-ribosylaminoformimino)-1-(5-phosphoribosyl)-imidazole-4-carboxamide. Phosphoribosyl-AMP + H2O <=> 5-(5-Phospho-D-ribosylaminoformimino)-1-(5-phosphoribosyl)-imidazole-4-carboxamide (R04037, EC 3.5.4.19). Catalysed by phosphoribosyl-AMP cyclohydrolase: hisI (JN090_13185).
Step 4: 5-(5-Phospho-D-ribosylaminoformimino)-1-(5-phosphoribosyl)-imidazole-4-carboxamide <=> N-(5'-Phospho-D-1'-ribulosylformimino)-5-amino-1-(5''-phospho-D-ribosyl)-4-imidazolecarboxamide (R04640, EC 5.3.1.16). Catalysed by phosphoribosyl isomerase A: priA (JN090_13170).
Step 5: N-(5'-Phospho-D-1'-ribulosylformimino)-5-amino-1-(5''-phospho-D-ribosyl)-4-imidazolecarboxamide <=> D-erythro-1-(Imidazol-4-yl)glycerol 3-phosphate. N-(5'-Phospho-D-1'-ribulosylformimino)-5-amino-1-(5''-phospho-D-ribosyl)-4-imidazolecarboxamide + L-Glutamine <=> D-erythro-1-(Imidazol-4-yl)glycerol 3-phosphate + 1-(5'-Phosphoribosyl)-5-amino-4-imidazolecarboxamide + L-Glutamate (R04558, EC 4.3.2.10). Catalysed by imidazole glycerol-phosphate synthase subunit HisF: hisF (JN090_13180); imidazole glycerol-phosphate synthase subunit HisH: hisH (JN090_13165).
Step 6: D-erythro-1-(Imidazol-4-yl)glycerol 3-phosphate <=> 3-(Imidazol-4-yl)-2-oxopropyl phosphate. D-erythro-1-(Imidazol-4-yl)glycerol 3-phosphate <=> 3-(Imidazol-4-yl)-2-oxopropyl phosphate + H2O (R03457, EC 4.2.1.19). Catalysed by imidazoleglycerol-phosphate dehydratase: hisB (JN090_13160).
Step 7: 3-(Imidazol-4-yl)-2-oxopropyl phosphate <=> L-Histidinol phosphate. Reaction R03243.
Step 8: L-Histidinol phosphate <=> L-Histidinol. L-Histidinol phosphate + H2O <=> L-Histidinol + Orthophosphate (R03013, EC 3.1.3.15). Catalysed by histidinol-phosphatase (PHP family): JN090_00965; histidinol-phosphatase: hisN (JN090_08485).
Step 9: L-Histidinol <=> L-Histidinal. L-Histidinol + NAD+ <=> L-Histidinal + NADH + H+ (R03012, EC 1.1.1.23). Catalysed by histidinol dehydrogenase: hisD (JN090_13150).
Step 10: L-Histidinal <=> L-Histidine. L-Histidinal + H2O + NAD+ <=> L-Histidine + NADH + H+ (R01163, EC 1.1.1.23). Catalysed by histidinol dehydrogenase: hisD.

Valine/isoleucine biosynthesis, pyruvate => valine / 2-oxobutanoate => isoleucine (module M00019, complete in this genome):
Step 1: Pyruvate <=> (S)-2-Acetolactate. (S)-2-Acetolactate + CO2 <=> 2 Pyruvate (R00226, EC 2.2.1.6). Catalysed by acetolactate synthase I/III small subunit: ilvN (JN090_09565).
Step 2: (S)-2-Acetolactate <=> 3-Hydroxy-3-methyl-2-oxobutanoic acid (R05071, EC 1.1.1.86). Catalysed by ketol-acid reductoisomerase: ilvC (JN090_09570).
Step 3: 3-Hydroxy-3-methyl-2-oxobutanoic acid => (R)-2,3-Dihydroxy-3-methylbutanoate. (R)-2,3-Dihydroxy-3-methylbutanoate + NADP+ <=> 3-Hydroxy-3-methyl-2-oxobutanoic acid + NADPH + H+ (R04440, EC 1.1.1.86). Catalysed by ketol-acid reductoisomerase: ilvC.
* Alternative to steps 2-3: (S)-2-Acetolactate => (R)-2,3-Dihydroxy-3-methylbutanoate. (R)-2,3-Dihydroxy-3-methylbutanoate + NADP+ <=> (S)-2-Acetolactate + NADPH + H+ (R04439, EC 1.1.1.86). Catalysed by ketol-acid reductoisomerase: ilvC.
Step 4: (R)-2,3-Dihydroxy-3-methylbutanoate <=> 3-Methyl-2-oxobutanoic acid. Reaction R04441.
Step 5: 3-Methyl-2-oxobutanoic acid <=> L-Valine. Reaction R01214.
Step 6: New starting compound: 2-Oxobutanoate <=> (S)-2-Aceto-2-hydroxybutanoate. Pyruvate + 2-Oxobutanoate <=> (S)-2-Aceto-2-hydroxybutanoate + CO2 (R08648, EC 2.2.1.6). Catalysed by acetolactate synthase I/III small subunit: ilvN.
Step 7: (S)-2-Aceto-2-hydroxybutanoate <=> (R)-3-Hydroxy-3-methyl-2-oxopentanoate (R05069, EC 1.1.1.86). Catalysed by ketol-acid reductoisomerase: ilvC.
Step 8: (R)-3-Hydroxy-3-methyl-2-oxopentanoate => (R)-2,3-Dihydroxy-3-methylpentanoate. (R)-2,3-Dihydroxy-3-methylpentanoate + NADP+ <=> (R)-3-Hydroxy-3-methyl-2-oxopentanoate + NADPH + H+ (R05068, EC 1.1.1.86). Catalysed by ketol-acid reductoisomerase: ilvC.
Step 9: (R)-2,3-Dihydroxy-3-methylpentanoate <=> (S)-3-Methyl-2-oxopentanoic acid. Reaction R05070.
Step 10: (S)-3-Methyl-2-oxopentanoic acid <=> L-Isoleucine. Reaction R02199.

De novo purine biosynthesis, PRPP + glutamine => IMP (module M00048, complete in this genome):
Step 1: 5-Phospho-alpha-D-ribose 1-diphosphate + L-Glutamine <=> 5-Phosphoribosylamine. Reaction R01072.
Step 2: 5-Phosphoribosylamine <=> 5'-Phosphoribosylglycinamide. ATP + 5-Phosphoribosylamine + Glycine <=> ADP + Orthophosphate + 5'-Phosphoribosylglycinamide (R04144, EC 6.3.4.13). Catalysed by phosphoribosylamine---glycine ligase: purD (JN090_25585).
Step 3: 5'-Phosphoribosylglycinamide <=> 5'-Phosphoribosyl-N-formylglycinamide. Formate + ATP + 5'-Phosphoribosylglycinamide <=> ADP + Orthophosphate + 5'-Phosphoribosyl-N-formylglycinamide (R06974, EC 6.3.1.21). Catalysed by phosphoribosylglycinamide formyltransferase 2: purT (JN090_02270), purT (JN090_22725).
Step 4: 5'-Phosphoribosyl-N-formylglycinamide <=> 2-(Formamido)-N1-(5'-phosphoribosyl)acetamidine. ATP + 5'-Phosphoribosyl-N-formylglycinamide + L-Glutamine + H2O <=> ADP + Orthophosphate + 2-(Formamido)-N1-(5'-phosphoribosyl)acetamidine + L-Glutamate (R04463, EC 6.3.5.3). Catalysed by phosphoribosylformylglycinamidine synthase subunit PurS: purS (JN090_25475); phosphoribosylformylglycinamidine synthase subunit PurQ / glutaminase: purQ (JN090_25470); phosphoribosylformylglycinamidine synthase subunit PurL: purL (JN090_25425).
Step 5: 2-(Formamido)-N1-(5'-phosphoribosyl)acetamidine <=> Aminoimidazole ribotide. Reaction R04208.
Step 6: Aminoimidazole ribotide <=> 5-Carboxyamino-1-(5-phospho-D-ribosyl)imidazole. Reaction R07404.
Step 7: 5-Carboxyamino-1-(5-phospho-D-ribosyl)imidazole <=> 1-(5-Phospho-D-ribosyl)-5-amino-4-imidazolecarboxylate (R07405, EC 5.4.99.18). Catalysed by 5-(carboxyamino)imidazole ribonucleotide mutase: purE (JN090_07475).
Step 8: 1-(5-Phospho-D-ribosyl)-5-amino-4-imidazolecarboxylate <=> 1-(5'-Phosphoribosyl)-5-amino-4-(N-succinocarboxamide)-imidazole. Reaction R04591.
Step 9: 1-(5'-Phosphoribosyl)-5-amino-4-(N-succinocarboxamide)-imidazole <=> 1-(5'-Phosphoribosyl)-5-amino-4-imidazolecarboxamide. Reaction R04559.
Step 10: 1-(5'-Phosphoribosyl)-5-amino-4-imidazolecarboxamide <=> 1-(5'-Phosphoribosyl)-5-formamido-4-imidazolecarboxamide. 10-Formyltetrahydrofolate + 1-(5'-Phosphoribosyl)-5-amino-4-imidazolecarboxamide <=> Tetrahydrofolate + 1-(5'-Phosphoribosyl)-5-formamido-4-imidazolecarboxamide (R04560, EC 2.1.2.3). Catalysed by phosphoribosylaminoimidazolecarboxamide formyltransferase / IMP cyclohydrolase: purH (JN090_24055).
Step 11: 1-(5'-Phosphoribosyl)-5-formamido-4-imidazolecarboxamide <=> IMP. IMP + H2O <=> 1-(5'-Phosphoribosyl)-5-formamido-4-imidazolecarboxamide (R01127, EC 3.5.4.10). Catalysed by phosphoribosylaminoimidazolecarboxamide formyltransferase / IMP cyclohydrolase: purH.

Cobalamin biosynthesis, cobyrinate a,c-diamide => cobalamin (module M00122, complete in this genome):
Step 1: Cob(II)yrinate a,c diamide <=> Adenosyl cobyrinate a,c diamide. 2 ATP + 2 Cob(II)yrinate a,c diamide + [Reduced NADPH---hemoprotein reductase] <=> 2 Triphosphate + 2 Adenosyl cobyrinate a,c diamide + [Oxidized NADPH---hemoprotein reductase] (R12184, EC 2.5.1.17). Catalysed by cob(I)alamin adenosyltransferase: cobO (JN090_10630).
Step 2: Adenosyl cobyrinate a,c diamide <=> Adenosyl cobyrinate hexaamide. Reaction R05225.
Step 3: Adenosyl cobyrinate hexaamide <=> Adenosyl cobinamide. Reaction R07302.
Step 4: Adenosyl cobinamide <=> Adenosyl cobinamide phosphate. Adenosyl cobinamide + ATP <=> Adenosyl cobinamide phosphate + ADP (R05221, EC 2.7.1.156). Catalysed by adenosylcobinamide kinase / adenosylcobinamide-phosphate guanylyltransferase: cobU (JN090_01400). Alternatively: Adenosyl cobinamide + GTP <=> Adenosyl cobinamide phosphate + GDP (R06558, EC 2.7.1.156). Catalysed by adenosylcobinamide kinase / adenosylcobinamide-phosphate guanylyltransferase: cobU.
Step 5: Adenosyl cobinamide phosphate <=> Adenosine-GDP-cobinamide. Adenosyl cobinamide phosphate + GTP <=> Adenosine-GDP-cobinamide + Diphosphate (R05222, EC 2.7.7.62). Catalysed by adenosylcobinamide kinase / adenosylcobinamide-phosphate guanylyltransferase: cobU.
Step 6: New starting compound: Dimethylbenzimidazole <=> N1-(5-Phospho-alpha-D-ribosyl)-5,6-dimethylbenzimidazole. Nicotinate D-ribonucleotide + Dimethylbenzimidazole <=> Nicotinate + N1-(5-Phospho-alpha-D-ribosyl)-5,6-dimethylbenzimidazole + H+ (R04148, EC 2.4.2.21). Catalysed by nicotinate-nucleotide--dimethylbenzimidazole phosphoribosyltransferase: cobT (JN090_17820).
Step 7: N1-(5-Phospho-alpha-D-ribosyl)-5,6-dimethylbenzimidazole <=> alpha-Ribazole. Reaction R04594.
Step 8: Adenosine-GDP-cobinamide + alpha-Ribazole <=> Cobamide coenzyme. Reaction R05223.

Trans-cinnamate degradation, trans-cinnamate => acetyl-CoA (module M00545, complete in this genome):
Step 1: trans-Cinnamate <=> cis-3-(3-Carboxyethenyl)-3,5-cyclohexadiene-1,2-diol. trans-Cinnamate + Oxygen + NADH + H+ <=> cis-3-(3-Carboxyethenyl)-3,5-cyclohexadiene-1,2-diol + NAD+ (R06783, EC 1.14.12.19). Catalysed by 3-phenylpropionate/trans-cinnamate dioxygenase ferredoxin reductase component: JN090_26100.
Step 2: cis-3-(3-Carboxyethenyl)-3,5-cyclohexadiene-1,2-diol <=> trans-2,3-Dihydroxycinnamate. Reaction R06785.
Step 3: From the substrate of step 1: trans-Cinnamate <=> trans-3-Hydroxycinnamate. Reaction R06781.
Step 4: trans-3-Hydroxycinnamate <=> trans-2,3-Dihydroxycinnamate. Reaction R06787.
Step 5: trans-2,3-Dihydroxycinnamate <=> 2-Hydroxy-6-ketononatrienedioate. Reaction R06788.
Step 6: 2-Hydroxy-6-ketononatrienedioate <=> 2-Hydroxy-2,4-pentadienoate. 2-Hydroxy-6-ketononatrienedioate + H2O <=> 2-Hydroxy-2,4-pentadienoate + Fumarate (R06789, EC 3.7.1.14). Catalysed by 2-hydroxy-6-oxonona-2,4-dienedioate hydrolase: JN090_20315.
Step 7: 2-Hydroxy-2,4-pentadienoate <=> 4-Hydroxy-2-oxopentanoate. 2-Hydroxy-2,4-pentadienoate + H2O <=> 4-Hydroxy-2-oxopentanoate (R02601, EC 4.2.1.80). Catalysed by 2-keto-4-pentenoate hydratase: JN090_26015.
Step 8: 4-Hydroxy-2-oxopentanoate <=> Acetaldehyde. Acetaldehyde + Pyruvate <=> 4-Hydroxy-2-oxopentanoate (R00750, EC 4.1.3.39). Catalysed by 4-hydroxy 2-oxovalerate aldolase: dmpG (JN090_01875), dmpG (JN090_26005), dmpG (JN090_26235).
Step 9: Acetaldehyde <=> Acetyl-CoA. Acetaldehyde + CoA + NAD+ <=> Acetyl-CoA + NADH + H+ (R00228, EC 1.2.1.10). Catalysed by acetaldehyde dehydrogenase / alcohol dehydrogenase: adhE (JN090_01730).

Ergothioneine biosynthesis, bacteria, histidine => ergothioneine (module M01062, complete in this genome):
Step 1: L-Glutamate + L-Cysteine <=> gamma-L-Glutamyl-L-cysteine. ATP + L-Glutamate + L-Cysteine <=> ADP + Orthophosphate + gamma-L-Glutamyl-L-cysteine (R00894, EC 6.3.2.2). Catalysed by glutamate---cysteine ligase: egtA (JN090_27420).
Step 2: New starting compound: L-Histidine <=> Hercynine. L-Histidine + 3 S-Adenosyl-L-methionine + H+ <=> Hercynine + 3 S-Adenosyl-L-homocysteine (R01169, EC 2.1.1.44). Catalysed by L-histidine Nalpha-methyltransferase: egtD (JN090_27405).
Step 3: gamma-L-Glutamyl-L-cysteine + Hercynine <=> gamma-L-Glutamyl-S-(hercyn-2-yl)-L-cysteine S-oxide. Hercynine + gamma-L-Glutamyl-L-cysteine + Oxygen <=> gamma-L-Glutamyl-S-(hercyn-2-yl)-L-cysteine S-oxide + H2O (R11013, EC 1.14.99.50). Catalysed by gamma-glutamyl hercynylcysteine S-oxide synthase: egtB (JN090_27415).
Step 4: gamma-L-Glutamyl-S-(hercyn-2-yl)-L-cysteine S-oxide <=> S-(Hercyn-2-yl)-L-cysteine S-oxide. gamma-L-Glutamyl-S-(hercyn-2-yl)-L-cysteine S-oxide + H2O <=> S-(Hercyn-2-yl)-L-cysteine S-oxide + L-Glutamate (R11021, EC 3.5.1.118). Catalysed by gamma-glutamyl hercynylcysteine S-oxide hydrolase: egtC (JN090_27410).
Step 5: S-(Hercyn-2-yl)-L-cysteine S-oxide <=> Ergothioneine. S-(Hercyn-2-yl)-L-cysteine S-oxide + Reduced acceptor <=> Ergothioneine + Pyruvate + Ammonia + Acceptor (R11023, EC 4.4.1.36). Catalysed by hercynylcysteine S-oxide lyase: egtE (JN090_27400).

Shikimate pathway, phosphoenolpyruvate + erythrose-4P => chorismate (module M00022, complete in this genome):
Step 1: Phosphoenolpyruvate + D-Erythrose 4-phosphate <=> 2-Dehydro-3-deoxy-D-arabino-heptonate 7-phosphate. Phosphoenolpyruvate + D-Erythrose 4-phosphate + H2O <=> 2-Dehydro-3-deoxy-D-arabino-heptonate 7-phosphate + Orthophosphate (R01826, EC 2.5.1.54). Catalysed by 3-deoxy-7-phosphoheptulonate synthase: JN090_06205, JN090_17670.
Step 2: 2-Dehydro-3-deoxy-D-arabino-heptonate 7-phosphate <=> 3-Dehydroquinate. Reaction R03083.
Step 3: 3-Dehydroquinate <=> 3-Dehydroshikimate. 3-Dehydroquinate <=> 3-Dehydroshikimate + H2O (R03084, EC 4.2.1.10). Catalysed by 3-dehydroquinate dehydratase II: aroQ (JN090_07820).
Step 4: 3-Dehydroshikimate <=> Shikimate. Reaction R02413.
Step 5: Shikimate <=> Shikimate 3-phosphate. Reaction R02412.
Step 6: Shikimate 3-phosphate <=> 5-O-(1-Carboxyvinyl)-3-phosphoshikimate. Phosphoenolpyruvate + Shikimate 3-phosphate <=> Orthophosphate + 5-O-(1-Carboxyvinyl)-3-phosphoshikimate (R03460, EC 2.5.1.19). Catalysed by 3-phosphoshikimate 1-carboxyvinyltransferase: aroA (JN090_07755).
Step 7: 5-O-(1-Carboxyvinyl)-3-phosphoshikimate <=> Chorismate. 5-O-(1-Carboxyvinyl)-3-phosphoshikimate <=> Chorismate + Orthophosphate (R01714, EC 4.2.3.5). Catalysed by chorismate synthase: aroC (JN090_12285).

Glycine cleavage system (module M00621, complete in this genome):
Step 1: Glycine + Lipoylprotein <=> [Protein]-S8-aminomethyldihydrolipoyllysine + CO2 (R03425, EC 1.4.4.2). Catalysed by glycine cleavage system P protein (glycine dehydrogenase): gcvP (JN090_14940).
Step 2: [Protein]-S8-aminomethyldihydrolipoyllysine + Tetrahydrofolate <=> Dihydrolipoylprotein + 5,10-Methylenetetrahydrofolate + Ammonia (R04125, EC 2.1.2.10). Catalysed by glycine cleavage system T protein (aminomethyltransferase): gcvT (JN090_17835).
Step 3: Dihydrolipoylprotein <=> Lipoylprotein. Dihydrolipoylprotein + NAD+ <=> Lipoylprotein + NADH + H+ (R03815, EC 1.8.1.4). Catalysed by dihydrolipoyl dehydrogenase: lpdA.
Step 4: From the substrate of step 2: Glycine + Tetrahydrofolate <=> Ammonia + 5,10-Methylenetetrahydrofolate. Glycine + Tetrahydrofolate + NAD+ <=> 5,10-Methylenetetrahydrofolate + Ammonia + CO2 + NADH + H+ (R01221, EC 1.4.1.27). Catalysed by glycine cleavage system P protein (glycine dehydrogenase): gcvP; dihydrolipoyl dehydrogenase: lpdA; glycine cleavage system T protein (aminomethyltransferase): gcvT; glycine cleavage system H protein: gcvH (JN090_14965).

Pyruvate oxidation, pyruvate => acetyl-CoA (module M00307, complete in this genome):
Step 1: Pyruvate + Thiamin diphosphate => 2-(alpha-Hydroxyethyl)thiamine diphosphate. Pyruvate + Thiamin diphosphate <=> 2-(alpha-Hydroxyethyl)thiamine diphosphate + CO2 (R00014, EC 1.2.4.1, 2.2.1.6). Catalysed by pyruvate dehydrogenase E1 component subunit alpha: pdhA (JN090_05785); pyruvate dehydrogenase E1 component: aceE (JN090_19060); acetolactate synthase I/III small subunit: ilvN.
Step 2: 2-(alpha-Hydroxyethyl)thiamine diphosphate + Enzyme N6-(lipoyl)lysine <=> [Dihydrolipoyllysine-residue acetyltransferase] S-acetyldihydrolipoyllysine + Thiamin diphosphate (R03270, EC 1.2.4.1). Catalysed by pyruvate dehydrogenase E1 component subunit alpha: pdhA; pyruvate dehydrogenase E1 component: aceE.
Step 3: [Dihydrolipoyllysine-residue acetyltransferase] S-acetyldihydrolipoyllysine => Acetyl-CoA + Enzyme N6-(dihydrolipoyl)lysine. Acetyl-CoA + Enzyme N6-(dihydrolipoyl)lysine <=> CoA + [Dihydrolipoyllysine-residue acetyltransferase] S-acetyldihydrolipoyllysine (R02569, EC 2.3.1.12). Catalysed by pyruvate dehydrogenase E2 component (dihydrolipoyllysine-residue acetyltransferase): JN090_05795, sucB (JN090_17860).
* Alternative to steps 1-3: Pyruvate <=> Acetyl-CoA. Pyruvate + CoA + NAD+ <=> Acetyl-CoA + CO2 + NADH + H+ (R00209, EC 1.2.1.104). Catalysed by pyruvate dehydrogenase E1 component subunit alpha: pdhA; pyruvate dehydrogenase E1 component: aceE; dihydrolipoyl dehydrogenase: lpdA; pyruvate dehydrogenase E2 component (dihydrolipoyllysine-residue acetyltransferase): JN090_05795, sucB. Alternatively: 2 Reduced ferredoxin + Acetyl-CoA + CO2 + 2 H+ <=> 2 Oxidized ferredoxin + Pyruvate + CoA (R01196, EC 1.2.7.1, 1.2.7.11). Catalysed by 2-oxoglutarate/2-oxoacid ferredoxin oxidoreductase subunit alpha: JN090_16675; 2-oxoglutarate/2-oxoacid ferredoxin oxidoreductase subunit beta: JN090_16680; pyruvate-ferredoxin/flavodoxin oxidoreductase: nifJ (JN090_20020). Alternatively: Pyruvate + CoA + Oxidized flavodoxin <=> Acetyl-CoA + CO2 + Reduced flavodoxin (R10866, EC 1.2.8.1). Catalysed by pyruvate-ferredoxin/flavodoxin oxidoreductase: nifJ.
Step 4: Enzyme N6-(dihydrolipoyl)lysine <=> Enzyme N6-(lipoyl)lysine. Reaction R07618 (lpdA), as in step 6 of module M00009.

dTDP-L-Rha biosynthesis, Glc-1P => dTDP-L-Rha (module M00793, complete in this genome):
Step 1: D-Glucose 1-phosphate <=> dTDP-glucose. dTTP + D-Glucose 1-phosphate <=> Diphosphate + dTDP-glucose (R02328, EC 2.7.7.24). Catalysed by glucose-1-phosphate thymidylyltransferase: rfbA (JN090_01905).
Step 2: dTDP-glucose <=> dTDP-4-oxo-6-deoxy-D-glucose. dTDP-glucose <=> dTDP-4-oxo-6-deoxy-D-glucose + H2O (R06513, EC 4.2.1.46). Catalysed by dTDP-glucose 4,6-dehydratase: rfbB (JN090_05575).
Step 3: dTDP-4-oxo-6-deoxy-D-glucose <=> dTDP-4-dehydro-beta-L-rhamnose (R06514, EC 5.1.3.13). Catalysed by dTDP-4-dehydrorhamnose 3,5-epimerase: rfbC (JN090_18880).
Step 4: dTDP-4-dehydro-beta-L-rhamnose <=> dTDP-L-rhamnose. dTDP-L-rhamnose + NADP+ <=> dTDP-4-dehydro-beta-L-rhamnose + NADPH + H+ (R02777, EC 1.1.1.133). Catalysed by dTDP-4-dehydrorhamnose reductase: rfbD (JN090_07535).

Lipoic acid biosynthesis, plants and bacteria, octanoyl-ACP => dihydrolipoyl-E2/H (module M00881, complete in this genome):
Step 1: Octanoyl-[acp] <=> [Lipoyl-carrier protein E2]-N6-octanoyl-L-lysine. Octanoyl-[acp] + Lipoyl-carrier protein E2 <=> [Lipoyl-carrier protein E2]-N6-octanoyl-L-lysine + Acyl-carrier protein (R12427, EC 2.3.1.181). Catalysed by lipoyl(octanoyl) transferase: lipB (JN090_17870).
Step 2: [Lipoyl-carrier protein E2]-N6-octanoyl-L-lysine <=> Enzyme N6-(dihydrolipoyl)lysine. [Lipoyl-carrier protein E2]-N6-octanoyl-L-lysine + [Fe-S] cluster scaffold protein carrying a [4Fe-4S]2+ cluster + 2 S-Adenosyl-L-methionine + 2 Reduced [2Fe-2S] ferredoxin + 8 H+ <=> Enzyme N6-(dihydrolipoyl)lysine + [Fe-S] cluster scaffold protein + 2 Hydrogen sulfide + 4 Fe2+ + 2 L-Methionine + 2 5'-Deoxyadenosine + 2 Oxidized [2Fe-2S] ferredoxin (R12423, EC 2.8.1.8). Catalysed by lipoyl synthase: lipA (JN090_17875).
Step 3: From the substrate of step 1: Octanoyl-[acp] <=> [Glycine cleavage system H]-N6-octanoyl-L-lysine. Octanoyl-[acp] + Glycine cleavage system H <=> [Glycine cleavage system H]-N6-octanoyl-L-lysine + Acyl-carrier protein (R12428, EC 2.3.1.181). Catalysed by lipoyl(octanoyl) transferase: lipB.
Step 4: [Glycine cleavage system H]-N6-octanoyl-L-lysine <=> Dihydrolipoylprotein. [Glycine cleavage system H]-N6-octanoyl-L-lysine + [Fe-S] cluster scaffold protein carrying a [4Fe-4S]2+ cluster + 2 S-Adenosyl-L-methionine + 2 Reduced [2Fe-2S] ferredoxin + 8 H+ <=> Dihydrolipoylprotein + [Fe-S] cluster scaffold protein + 2 Hydrogen sulfide + 4 Fe2+ + 2 L-Methionine + 2 5'-Deoxyadenosine + 2 Oxidized [2Fe-2S] ferredoxin (R12424, EC 2.8.1.8). Catalysed by lipoyl synthase: lipA.

Pyrimidine deoxyribonucleotide biosynthesis, UDP => dTTP (module M00938, complete in this genome):
Step 1: UDP <=> dUDP. Reaction R02018.
Step 2: dUDP <=> dUTP. ATP + dUDP <=> ADP + dUTP (R02331, EC 2.7.4.6). Catalysed by nucleoside-diphosphate kinase: ndk (JN090_16760).
Step 3: dUTP <=> dUMP. dUTP + H2O <=> dUMP + Diphosphate (R02100, EC 3.6.1.23). Catalysed by dUTP diphosphatase: dut (JN090_11450).
Step 4: dUMP <=> dTMP. Reaction R02101 or R06613.
Step 5: dTMP <=> dTDP. ATP + dTMP <=> ADP + dTDP (R02094, EC 2.7.4.9). Catalysed by dTMP kinase: JN090_07650.
Step 6: dTDP <=> dTTP. ATP + dTDP <=> ADP + dTTP (R02093, EC 2.7.4.6). Catalysed by nucleoside-diphosphate kinase: ndk.

UDP-MurNAc biosynthesis, Fru-6P => UDP-MurNAc (module M00995, complete in this genome):
Step 1: D-Fructose 6-phosphate <=> D-Glucosamine 6-phosphate. L-Glutamine + D-Fructose 6-phosphate <=> L-Glutamate + D-Glucosamine 6-phosphate (R00768, EC 2.6.1.16). Catalysed by glutamine---fructose-6-phosphate transaminase (isomerizing): glmS (JN090_06095).
Step 2: D-Glucosamine 6-phosphate <=> alpha-D-Glucosamine 1-phosphate. Reaction R02060.
Step 3: alpha-D-Glucosamine 1-phosphate <=> N-Acetyl-alpha-D-glucosamine 1-phosphate. Acetyl-CoA + alpha-D-Glucosamine 1-phosphate <=> CoA + N-Acetyl-alpha-D-glucosamine 1-phosphate (R05332, EC 2.3.1.157). Catalysed by bifunctional UDP-N-acetylglucosamine pyrophosphorylase / glucosamine-1-phosphate N-acetyltransferase: glmU (JN090_23320).
